Prokaryote_Universal (emmamglass/reconstructor): superpathway of pterocarpan biosynthesis (via formononetin)
Organism: an organism or community that the file does not name
11 reactions.
The model file names no subsystems; reactions are grouped by the subsystem or pathway that their identifiers have in BiGG, VMH, KEGG or MetaCyc, so a group may be only a fragment of its pathway.

1. rxn42411_c
   (3R,4R)-7,2,4,2'-tetrahydroxy-4',5'-methylenedioxyisoflav-3-ene -> H2O + (+)-6a-Hydroxymaackiain  (cytosol)

2. maackiain 6a-hydroxylase
   O2 + (+)-Maackiain + Red-NADPH-Hemoprotein-Reductases <-> H2O + H+ + Flavin + (+)-6a-Hydroxymaackiain  (cytosol)

3. rxn45189_c
   O2 + Calycosin + Red-NADPH-Hemoprotein-Reductases <-> 2 H2O + H+ + Pseudobaptigenin + Flavin  (cytosol)

4. RXN-3765, EC 1.14.13.53
   NADPH + O2 + H+ + Pseudobaptigenin -> H2O + NADP + 2',7-Dihydroxy-4',5'-methylenedioxyisoflavone  (cytosol)

5. rxn47582_c
   O2 + Pseudobaptigenin + Red-NADPH-Hemoprotein-Reductases <-> H2O + H+ + Flavin + 2',7-Dihydroxy-4',5'-methylenedioxyisoflavone  (cytosol)

6. rxn47444_c
   O2 + Formononetin + Red-NADPH-Hemoprotein-Reductases <-> H2O + H+ + Calycosin + Flavin  (cytosol)

7. soflavene synthase
   (3R)-3-(6-hydroxy-2H-1,3-benzodioxol-5-yl)-3,4-dihydro-2H-1-benzopyran-4,7-diol -> H2O + 7,2'-dihydroxy-4',5'-methylenedioxyisoflav-3-ene  (cytosol)

8. rxn44632_c
   (3R)-3-(6-hydroxy-2H-1,3-benzodioxol-5-yl)-3,4-dihydro-2H-1-benzopyran-4,7-diol -> H2O + (-)-Maackiain  (cytosol)

9. RXN-2054
   (-)-Maackiain <-> (+)-Maackiain  (cytosol)

10. RXN-4561
   NADPH + O2 + H+ + (+)-Maackiain -> H2O + NADP + (+)-6a-Hydroxymaackiain  (cytosol)

11. rxn46741_c
   NADP + (3R)-3-(6-hydroxy-2H-1,3-benzodioxol-5-yl)-3,4-dihydro-2H-1-benzopyran-4,7-diol <-> NADPH + H+ + (-)-Sophorol  (cytosol)